One subsystem of gapfilled_cpd00010_c0 (C-CoMP-STC/GEM-mit1002), a genome-scale metabolic model of an organism or community that the file does not name: 12 reactions and 17 genes.
The model file names no subsystems; reactions are grouped by the subsystem or pathway that their identifiers have in BiGG, VMH, KEGG or MetaCyc, so a group may be only a fragment of its pathway.

1. Octanoyl-CoA:oxygen 2-oxidoreductase, EC 1.3.3.6, 1.3.99.-, 1.3.99.13
   FAD + H+ + Octanoyl-CoA ⇌ FADH2 + (2E)-Octenoyl-CoA  (cytosol)
   Genes: 2137 or 2784 or 1683 or 2233 or 2818 or 81

2. (S)-3-Hydroxybutanoyl-CoA:NAD+ oxidoreductase, EC 1.1.1.211, 1.1.1.35
   NAD + (S)-3-Hydroxybutyryl-CoA ⇌ NADH + H+ + Acetoacetyl-CoA  (cytosol)
   Genes: 1681 or 1248 or 555 or 1273 or 555 or 2174 or 1681 or 1248 or 2481

3. Acetyl-CoA:acetyl-CoA C-acetyltransferase, EC 2.3.1.9
   2 Acetyl-CoA ⇌ CoA + Acetoacetyl-CoA  (cytosol)
   Genes: 1607 or 1682 or 554 or 1247 or 1682

4. Lauroyl-CoA:(acceptor) 2,3-oxidoreductase, EC 1.3.3.6, 1.3.99.-, 1.3.99.13
   FAD + H+ + Lauroyl-CoA ⇌ FADH2 + (2E)-Dodecenoyl-CoA  (cytosol)
   Genes: 2784 or 1683 or 2233 or 2818 or 81

5. Decanoyl-CoA:(acceptor) 2,3-oxidoreductase, EC 1.3.3.6, 1.3.99.-, 1.3.99.13
   FAD + H+ + Decanoyl-CoA ⇌ FADH2 + (2E)-Decenoyl-CoA  (cytosol)
   Genes: 2137 or 2784 or 1683 or 2233 or 2818 or 81

6. Glutaryl-CoA:(acceptor) 2,3-oxidoreductase (decarboxylating), EC 1.3.99.7
   FAD + H+ + Glutaryl-CoA → CO2 + Crotonyl-CoA + FADH2  (cytosol)
   Genes: 2784 or 1683 or 2233 or 2818 or 81

7. Butanoyl-CoA:oxygen 2-oxidoreductase, EC 1.3.3.6, 1.3.8.1, 1.3.99.-
   Crotonyl-CoA + FADH2 → FAD + H+ + Butyryl-CoA  (cytosol)
   Genes: 2784 or 1683 or 2233 or 2818 or 81 or 702

8. (S)-3-Hydroxybutanoyl-CoA hydro-lyase, EC 4.2.1.-, 4.2.1.17, 4.2.1.55
   (S)-3-Hydroxybutyryl-CoA ⇌ H2O + Crotonyl-CoA  (cytosol)
   Genes: 1273 or 555 or 2174 or 1681 or 1248 or 2481

9. Tetradecanoyl-CoA:(acceptor) 2,3-oxidoreductase, EC 1.3.3.6, 1.3.99.-, 1.3.99.13
   FAD + H+ + Myristoyl-CoA ⇌ FADH2 + (2E)-Tetradecenoyl-CoA  (cytosol)
   Genes: 2137 or 2784 or 1683 or 2233 or 2818 or 81

10. (S)-3-Hydroxybutanoyl-CoA 3-epimerase, EC 5.1.2.3
   (S)-3-Hydroxybutyryl-CoA ⇌ (R)-3-Hydroxybutanoyl-CoA  (cytosol)
   Genes: 1681 or 1248 or 555

11. Palmitoyl-CoA:oxygen 2-oxidoreductase, EC 1.3.3.6, 1.3.8.9, 1.3.99.-
   FAD + H+ + Palmitoyl-CoA ⇌ FADH2 + (2E)-Hexadecenoyl-CoA  (cytosol)
   Genes: 2137 or 2784 or 1683 or 2233 or 2818 or 81

12. Hexanoyl-CoA:(acceptor) 2,3-oxidoreductase, EC 1.3.3.6, 1.3.8.1, 1.3.99.-
   FAD + H+ + Hexanoyl-CoA ⇌ FADH2 + (2E)-Hexenoyl-CoA  (cytosol)
   Genes: 2137 or 2784 or 1683 or 2233 or 2818 or 81 or 702

Genes: 2137, 2784, 1683, 2233, 2818, 81, 1681, 1248, 555, 1273, 2174, 2481, 1607, 1682, 554, 1247, 702

Subsystem: Fatty Acid Degradation